AGORA2 Escherichia coli KTE163: O-glycan degradation
Organism: Escherichia coli KTE163
5 reactions and 3 genes.

1. GD1b synthase (GD1BS)
   CMP-N-acetyl-beta-neuraminate(2-) + ganglioside GM1 ⇌ CMP + GD1b + proton  (cytosol)
   Genes: WP_000347235.1 or WKG_RS20840

2. GD2 synthase (GD2S)
   N-Acetyl-D-galactosaminyl-1,4-beta-N-acetylneuraminyl-2,3-alpha-D- galactosyl-1,4-beta-D-glucosylceramide + CMP-N-acetyl-beta-neuraminate(2-) ⇌ CMP + GD2 + proton  (cytosol)
   Genes: WP_000347235.1 or WKG_RS20840

3. GQ1 synthase (GQ1S)
   CMP-N-acetyl-beta-neuraminate(2-) + GT1a ⇌ CMP + GQ1 + proton  (cytosol)
   Genes: WKG_RS20840 or WP_000347235.1

4. GT1b synthase (GT1BS)
   CMP-N-acetyl-beta-neuraminate(2-) + N-acetylneuraminosyl-D-galactosyl-N-acetyl-D-galactosaminyl-(N-acetylneuraminosyl)-D-galactosyl-D-glucosylceramide dianion ⇌ CMP + GT1b + proton  (cytosol)
   Genes: WP_000347235.1 or WKG_RS20840

5. Sialidase, Cytosol (Neu2) (NEU23)
   GT1b + Water → N-acetylneuraminate + GD1b  (cytosol)
   Genes: WP_000871517.1

Genes: WP_000347235.1, WKG_RS20840, WP_000871517.1